A KEGG organism pathway
Organism: Curtobacterium sp. SGAir0471 (Prokaryotes > Bacteria > Actinomycetota > Curtobacterium)
Projected from a reference pathway through KEGG orthologs, so not all of it need apply to this organism.

Reaction sequence 1 (genes listed for only part of it)
1) Phosphatidate => CDP-diacylglycerol. CTP + Phosphatidate <=> Diphosphate + CDP-diacylglycerol (R01799, EC 2.7.7.41). Catalysed by phosphatidate cytidylyltransferase: C1N91_09765.
2) CDP-diacylglycerol => Phosphatidylserine. Reaction R01800. No gene is listed for this step.
3) Phosphatidylserine => Phosphatidylethanolamine. Phosphatidylserine <=> Phosphatidylethanolamine + CO2 (R02055, EC 4.1.1.65). Catalysed by phosphatidylserine decarboxylase: C1N91_00600.

Further reactions
* Phosphatidylcholine => Choline phosphate + 1,2-Diacyl-sn-glycerol. Phosphatidylcholine + H2O <=> 1,2-Diacyl-sn-glycerol + Choline phosphate (R01312, EC 3.1.4.3). Catalysed by phospholipase C: C1N91_16315.
* sn-Glycero-3-phosphocholine => sn-Glycerol 3-phosphate + Choline. sn-Glycero-3-phosphocholine + H2O <=> Choline + sn-Glycerol 3-phosphate (R01030, EC 3.1.4.46). Catalysed by glycerophosphoryl diester phosphodiesterase: C1N91_15000.
* sn-Glycerol 3-phosphate <=> Glycerone phosphate. sn-Glycerol 3-phosphate + NAD+ <=> Glycerone phosphate + NADH + H+ (R00842, EC 1.1.1.94). Catalysed by glycerol-3-phosphate dehydrogenase (NAD(P)+): C1N91_09960.
* 1-Acyl-sn-glycerol 3-phosphate => Phosphatidate. Phosphatidate + CoA <=> 1-Acyl-sn-glycerol 3-phosphate + Acyl-CoA (R02241, EC 2.3.1.51). Catalysed by 1-acyl-sn-glycerol-3-phosphate acyltransferase: C1N91_02870, C1N91_06180.
* sn-Glycerol 3-phosphate <=> Glycerone phosphate. sn-Glycerol 3-phosphate + NADP+ <=> Glycerone phosphate + NADPH + H+ (R00844, EC 1.1.1.94). Catalysed by glycerol-3-phosphate dehydrogenase (NAD(P)+): C1N91_09960.
* sn-Glycerol 3-phosphate <=> Glycerone phosphate. sn-Glycerol 3-phosphate + FAD <=> Glycerone phosphate + FADH2 (R00848, EC 1.1.5.3). Catalysed by glycerol-3-phosphate dehydrogenase: C1N91_11950, C1N91_15045.
* Phosphatidylethanolamine => Ethanolamine phosphate + 1,2-Diacyl-sn-glycerol. Phosphatidylethanolamine + H2O <=> 1,2-Diacyl-sn-glycerol + Ethanolamine phosphate (R02052, EC 3.1.4.3). Catalysed by phospholipase C: C1N91_16315.
* sn-Glycero-3-phosphoethanolamine => Ethanolamine + sn-Glycerol 3-phosphate. sn-Glycero-3-phosphoethanolamine + H2O <=> Ethanolamine + sn-Glycerol 3-phosphate (R01470, EC 3.1.4.46). Catalysed by glycerophosphoryl diester phosphodiesterase: C1N91_15000.
* CDP-diacylglycerol => Phosphatidylglycerophosphate. CDP-diacylglycerol + sn-Glycerol 3-phosphate <=> CMP + Phosphatidylglycerophosphate (R01801, EC 2.7.8.5). Catalysed by CDP-diacylglycerol---glycerol-3-phosphate 3-phosphatidyltransferase: pgsA (C1N91_05285).
* Phosphatidylglycerol => 1,2-Diacyl-sn-glycerol + 1,2-Diacyl-sn-glycerol. Phosphatidylglycerol + H2O <=> 1,2-Diacyl-sn-glycerol + sn-Glycerol 3-phosphate (R02027, EC 3.1.4.3). Catalysed by phospholipase C: C1N91_16315.
* CDP-diacylglycerol + Phosphatidylglycerol => Cardiolipin. Phosphatidylglycerol + CDP-diacylglycerol <=> Cardiolipin + CMP (R02030, EC 2.7.8.41). Catalysed by cardiolipin synthase (CMP-forming): C1N91_14210.
* Phosphatidylglycerol => Cardiolipin. 2 Phosphatidylglycerol <=> Cardiolipin + Glycerol (R07390, EC 2.7.8.-). Catalysed by cardiolipin synthase A/B: cls (C1N91_11235).

This pathway is Glycerophospholipid metabolism - Curtobacterium sp. SGAir0471.
KEGG pathway cug00564
Class: Metabolism > Lipid metabolism
